One subsystem of AGORA 1.03 Lactobacillus paracasei subsp. paracasei ATCC 25302, a genome-scale metabolic model of Lactobacillus paracasei subsp. paracasei ATCC 25302: 12 reactions and 14 genes.

1. ATP phosphoribosyltransferase, EC 2.4.2.17
   ATP + 5-Phospho-alpha-D-ribose 1-diphosphate => Diphosphate + 1-(5-Phosphoribosyl)-ATP  (cytosol)
   Genes: 525337.3.peg.34 and 525337.3.peg.35

2. phosphoribosyl-ATP pyrophosphatase, EC 3.6.1.31
   H2O + 1-(5-Phosphoribosyl)-ATP => H+ + Diphosphate + 1-(5-Phosphoribosyl)-AMP  (cytosol)
   Genes: 525337.3.peg.41 and 525337.3.peg.42

3. phosphoribosyl-AMP cyclohydrolase, EC 3.5.4.19
   H2O + 1-(5-Phosphoribosyl)-AMP => 1-(5-Phosphoribosyl)-5-[(5-phosphoribosylamino)methylideneamino]imidazole-4-carboxamide  (cytosol)
   Genes: 525337.3.peg.41 and 525337.3.peg.42

4. 1-(5-phosphoribosyl)-5-[(5-phosphoribosylamino)methylideneamino)imidazole-4-carboxamide isomerase, EC 5.3.1.16
   1-(5-Phosphoribosyl)-5-[(5-phosphoribosylamino)methylideneamino]imidazole-4-carboxamide <=> 5-[(5-phospho-1-deoxyribulos-1-ylamino)methylideneamino]-1-(5-phosphoribosyl)imidazole-4-carboxamide  (cytosol)
   Genes: 525337.3.peg.39

5. Imidazole-glycerol-3-phosphate synthase, EC 2.4.2.-, 4.1.3.-, 4.3.2.
   L-glutamine + 5-[(5-phospho-1-deoxyribulos-1-ylamino)methylideneamino]-1-(5-phosphoribosyl)imidazole-4-carboxamide => 5-Amino-1-(5-Phospho-D-ribosyl)imidazole-4-carboxamide + D-erythro-1-(Imidazol-4-yl)glycerol 3-phosphate + L-glutamate(1-) + H+  (cytosol)
   Genes: 525337.3.peg.2230 or 525337.3.peg.38

6. imidazoleglycerol-phosphate dehydratase, EC 4.2.1.19
   D-erythro-1-(Imidazol-4-yl)glycerol 3-phosphate => H2O + 3-(Imidazol-4-yl)-2-oxopropyl phosphate  (cytosol)
   Genes: 525337.3.peg.37

7. Histidinol-phosphate aminotransferase (EC 2.6.1.9)
   2-Oxoglutarate + L-Histidinol phosphate <=> L-glutamate(1-) + 3-(Imidazol-4-yl)-2-oxopropyl phosphate  (cytosol)
   Genes: 525337.3.peg.33 or 525337.3.peg.43

8. Nforglu[c] amidohydrolase, EC 3.5.1.68
   H2O + N-Formyl-L-glutamate <=> Formate + L-glutamate(1-)  (cytosol)
   Genes: 525337.3.peg.937

9. histidinol-phosphatase, EC 3.1.3.15
   H2O + L-Histidinol phosphate => L-Histidinol + phosphate  (cytosol)
   Genes: 525337.3.peg.2039 or 525337.3.peg.257

10. histidinol dehydrogenase, EC 1.1.1.23
   H2O + L-Histidinol + 2 NAD+ => 3 H+ + L-histidine + 2 NADH  (cytosol)
   Genes: 525337.3.peg.36

11. L-histidinol:NAD+ oxidoreductase
   L-Histidinol + NAD+ <=> H+ + L-Histidinal + NADH  (cytosol)
   Genes: 525337.3.peg.36

12. L-histidinal:NAD+ oxidoreductase
   H2O + L-Histidinal + NAD+ => 2 H+ + L-histidine + NADH  (cytosol)
   Genes: 525337.3.peg.36

Genes: 525337.3.peg.34, 525337.3.peg.35, 525337.3.peg.36, 525337.3.peg.2039, 525337.3.peg.257, 525337.3.peg.33, 525337.3.peg.43, 525337.3.peg.2230, 525337.3.peg.38, 525337.3.peg.37, 525337.3.peg.937, 525337.3.peg.41, 525337.3.peg.42, 525337.3.peg.39

Subsystem: Histidine metabolism